Pathway: Metabolic pathways - Bradyrhizobium ontarionense (part 5 of 7)
KEGG pathway boy01100
Organism: Bradyrhizobium ontarionense (Prokaryotes > Bacteria > Alphaproteobacteria > Bradyrhizobium)
Projected from a reference pathway through KEGG orthologs, so not all of it need apply to this organism.
Only part of this genome's gene assignments is listed here.

Further reactions
* 5-Amino-6-(5'-phosphoribosylamino)uracil <=> 5-Amino-6-(5'-phospho-D-ribitylamino)uracil. 5-Amino-6-(5'-phospho-D-ribitylamino)uracil + NADP+ <=> 5-Amino-6-(5'-phosphoribosylamino)uracil + NADPH + H+ (R03458, EC 1.1.1.193). Catalysed by diaminohydroxyphosphoribosylaminopyrimidine deaminase / 5-amino-6-(5-phosphoribosylamino)uracil reductase: ribD.
* D-Ribulose 5-phosphate <=> L-3,4-Dihydroxybutan-2-one 4-phosphate. D-Ribulose 5-phosphate <=> L-3,4-Dihydroxybutan-2-one 4-phosphate + Formate (R07281, EC 4.1.99.12). Catalysed by 3,4-dihydroxy 2-butanone 4-phosphate synthase / GTP cyclohydrolase II: ribB.
* Demethylmenaquinol <=> Menaquinol. Demethylmenaquinol + S-Adenosyl-L-methionine <=> Menaquinol + S-Adenosyl-L-homocysteine (R09736, EC 2.1.1.163). Catalysed by demethylmenaquinone methyltransferase / 2-methoxy-6-polyprenyl-1,4-benzoquinol methylase: ubiE.
* D-Xylulose <=> D-Xylulose 5-phosphate. ATP + D-Xylulose <=> ADP + D-Xylulose 5-phosphate (R01639, EC 2.7.1.17). Catalysed by xylulokinase: xylB (LQG66_12550), xylB (LQG66_17355).
* trans-Cinnamate <=> cis-3-(3-Carboxyethenyl)-3,5-cyclohexadiene-1,2-diol. trans-Cinnamate + Oxygen + NADH + H+ <=> cis-3-(3-Carboxyethenyl)-3,5-cyclohexadiene-1,2-diol + NAD+ (R06783, EC 1.14.12.19). Catalysed by 3-phenylpropionate/trans-cinnamate dioxygenase ferredoxin reductase component: LQG66_05930, LQG66_11915.
* Coproporphyrin III <=> Fe-coproporphyrin III. Fe-coproporphyrin III + 2 H+ <=> Coproporphyrin III + Fe2+ (R11329, EC 4.99.1.9). Catalysed by protoporphyrin/coproporphyrin ferrochelatase: hemH.
* L-Tryptophan <=> L-Formylkynurenine. L-Tryptophan + Oxygen <=> L-Formylkynurenine (R00678, EC 1.13.11.11). Catalysed by tryptophan 2,3-dioxygenase: kynA (LQG66_16400).
* 3-Hydroxy-L-kynurenine <=> 3-Hydroxyanthranilate. 3-Hydroxy-L-kynurenine + H2O <=> 3-Hydroxyanthranilate + L-Alanine (R02668, EC 3.7.1.3). Catalysed by kynureninase: kynU (LQG66_16405).
* D-Mannose 6-phosphate <=> D-Mannose 1-phosphate (R01818, EC 5.4.2.8). Catalysed by phosphomannomutase / phosphoglucomutase: LQG66_25230.
* Oxaloacetate <=> L-Aspartate. L-Aspartate + 2-Oxoglutarate <=> Oxaloacetate + L-Glutamate (R00355, EC 2.6.1.1). Catalysed by aspartate aminotransferase: LQG66_23870, LQG66_31190.
* Glycine <=> 5-Aminolevulinate. Succinyl-CoA + Glycine <=> 5-Aminolevulinate + CoA + CO2 (R00830, EC 2.3.1.37). Catalysed by 5-aminolevulinate synthase: hemA (LQG66_04495), hemA (LQG66_15815), hemA (LQG66_27755), hemA (LQG66_31625).
* N-Acetyl-L-citrulline <=> L-Citrulline. N-Acetyl-L-citrulline + H2O <=> Acetate + L-Citrulline (R09107, EC 3.5.1.16). Catalysed by acetylornithine deacetylase: LQG66_03130.
* Indoleglycerol phosphate <=> Indole. Indoleglycerol phosphate <=> Indole + D-Glyceraldehyde 3-phosphate (R02340, EC 4.2.1.20). Catalysed by tryptophan synthase alpha chain: trpA (LQG66_22590); tryptophan synthase beta chain: trpB (LQG66_22595).
* Nitrogen <=> Ammonia. 16 ATP + Nitrogen + 8 Reduced ferredoxin + 8 H+ + 16 H2O <=> 16 Orthophosphate + 16 ADP + 8 Oxidized ferredoxin + 2 Ammonia + Hydrogen (R05185, EC 1.18.6.1). Catalysed by nitrogenase molybdenum-iron protein alpha chain: nifD (LQG66_34155); nitrogenase iron protein NifH: nifH (LQG66_34150), nifH (LQG66_34375).
* Acetate <=> Acetyl-CoA. ATP + Acetate + CoA <=> AMP + Diphosphate + Acetyl-CoA (R00235, EC 6.2.1.1). Catalysed by acetyl-CoA synthetase: LQG66_01530, LQG66_18315, acs (LQG66_21995).
* L-Gulonate <=> L-Gulono-1,4-lactone. L-Gulono-1,4-lactone + H2O <=> L-Gulonate (R02933, EC 3.1.1.17). Catalysed by gluconolactonase: LQG66_00320.
* 5,10-Methylenetetrahydrofolate <=> 5-Methyltetrahydrofolate. 5-Methyltetrahydrofolate + NAD+ <=> 5,10-Methylenetetrahydrofolate + NADH + H+ (R07168, EC 1.5.1.54). Catalysed by methylenetetrahydrofolate reductase (NADH): metF (LQG66_19825).
* 2-Dehydro-3-deoxy-6-phospho-D-gluconate <=> D-Glyceraldehyde 3-phosphate + Pyruvate (R05605, EC 4.1.2.14). Catalysed by 2-dehydro-3-deoxyphosphogluconate aldolase / (4S)-4-hydroxy-2-oxoglutarate aldolase: eda (LQG66_14990).
* O-Phospho-L-serine <=> N-[(2S)-2-Amino-2-carboxyethyl]-L-glutamate. O-Phospho-L-serine + L-Glutamate <=> N-[(2S)-2-Amino-2-carboxyethyl]-L-glutamate + Orthophosphate (R11705, EC 2.5.1.140). Catalysed by N-(2-amino-2-carboxyethyl)-L-glutamate synthase: sbnA (LQG66_18535).
* 2-trans,6-trans-Farnesal <=> Farnesoic acid. 2-trans,6-trans-Farnesal + NAD+ + H2O <=> Farnesoic acid + NADH + H+ (R08146, EC 1.2.1.3). Catalysed by aldehyde dehydrogenase (NAD+): LQG66_02915, LQG66_08375, LQG66_09470, LQG66_11955, LQG66_16785.
* Carbamoyl phosphate <=> N-Carbamoyl-L-aspartate. Carbamoyl phosphate + L-Aspartate <=> Orthophosphate + N-Carbamoyl-L-aspartate (R01397, EC 2.1.3.2). Catalysed by aspartate carbamoyltransferase catalytic subunit: LQG66_07930.
* N-Carbamoyl-L-aspartate <=> (S)-Dihydroorotate. (S)-Dihydroorotate + H2O <=> N-Carbamoyl-L-aspartate (R01993, EC 3.5.2.3). Catalysed by dihydroorotase: LQG66_13430.
* Orotate + 5-Phospho-alpha-D-ribose 1-diphosphate <=> Orotidine 5'-phosphate. Orotidine 5'-phosphate + Diphosphate <=> Orotate + 5-Phospho-alpha-D-ribose 1-diphosphate (R01870, EC 2.4.2.10). Catalysed by orotate phosphoribosyltransferase: pyrE (LQG66_25165).
* Orotidine 5'-phosphate <=> UMP. Orotidine 5'-phosphate <=> UMP + CO2 (R00965, EC 4.1.1.23). Catalysed by orotidine-5'-phosphate decarboxylase: pyrF (LQG66_22955).
* L-Histidine <=> Urocanate. L-Histidine <=> Urocanate + Ammonia (R01168, EC 4.3.1.3). Catalysed by histidine ammonia-lyase: hutH (LQG66_16040).
* 4-Imidazolone-5-propanoate <=> N-Formimino-L-glutamate. 4-Imidazolone-5-propanoate + H2O <=> N-Formimino-L-glutamate (R02288, EC 3.5.2.7). Catalysed by imidazolonepropionase: hutI (LQG66_16045).
* (S)-Malate <=> Glyoxylate. (S)-Malate + CoA <=> Acetyl-CoA + H2O + Glyoxylate (R00472, EC 2.3.3.9). Catalysed by malate synthase: LQG66_19505.
* 7,8-Diaminononanoate <=> Dethiobiotin. ATP + 7,8-Diaminononanoate + CO2 <=> ADP + Orthophosphate + Dethiobiotin (R03182, EC 6.3.3.3). Catalysed by dethiobiotin synthetase: bioD (LQG66_12240).
* Dethiobiotin <=> Biotin. Dethiobiotin + Sulfur donor + 2 S-Adenosyl-L-methionine + 2 e- + 2 H+ <=> Biotin + 2 L-Methionine + 2 5'-Deoxyadenosine (R01078, EC 2.8.1.6). Catalysed by biotin synthase: bioB (LQG66_12250).
* (S)-Allantoin <=> Allantoate. (S)-Allantoin + H2O <=> Allantoate (R02425, EC 3.5.2.5). Catalysed by allantoinase: puuE (LQG66_20470).
* Maleic acid <=> Fumarate (R01087, EC 5.2.1.1). Catalysed by maleate isomerase: LQG66_16625.
* L-Threonine <=> 2-Oxobutanoate. L-Threonine <=> 2-Oxobutanoate + Ammonia (R00996, EC 4.3.1.19). Catalysed by threonine dehydratase: LQG66_04255, LQG66_16380, LQG66_33340, LQG66_35775.
* 7,8-Dihydroneopterin 3'-triphosphate <=> 6-Pyruvoyltetrahydropterin. 7,8-Dihydroneopterin 3'-triphosphate <=> 6-Pyruvoyltetrahydropterin + Triphosphate (R04286, EC 4.2.3.12). Catalysed by 6-pyruvoyltetrahydropterin/6-carboxytetrahydropterin synthase: LQG66_14255.
* 1-Hydroxy-1,2-dihydrolycopene <=> 3,4-Dehydrorhodopin. 1-Hydroxy-1,2-dihydrolycopene + Acceptor <=> 3,4-Dehydrorhodopin + Reduced acceptor (R07520, EC 1.3.99.27). Catalysed by 1-hydroxycarotenoid 3,4-desaturase: crtI (LQG66_15990).
* Rhodovibrin <=> Hydroxyspirilloxanthin (R07523, EC 1.3.99.27). Catalysed by 1-hydroxycarotenoid 3,4-desaturase: crtI.
* 1-(2-Carboxyphenylamino)-1-deoxy-D-ribulose 5-phosphate <=> Indoleglycerol phosphate. 1-(2-Carboxyphenylamino)-1-deoxy-D-ribulose 5-phosphate <=> Indoleglycerol phosphate + CO2 + H2O (R03508, EC 4.1.1.48). Catalysed by indole-3-glycerol phosphate synthase: trpC (LQG66_06620).
* Indoleglycerol phosphate <=> L-Tryptophan. L-Serine + Indoleglycerol phosphate <=> L-Tryptophan + D-Glyceraldehyde 3-phosphate + H2O (R02722, EC 4.2.1.20). Catalysed by tryptophan synthase alpha chain: trpA; tryptophan synthase beta chain: trpB.
* (2R)-3-Sulfolactate <=> 3-Sulfopyruvate. (2R)-3-Sulfolactate + NAD+ <=> 3-Sulfopyruvate + NADH + H+ (R07136, EC 1.1.1.37). Catalysed by malate dehydrogenase: mdh.
* N(gamma)-Acetyldiaminobutyrate <=> Ectoine. N(gamma)-Acetyldiaminobutyrate <=> H2O + Ectoine (R06979, EC 4.2.1.108). Catalysed by L-ectoine synthase: LQG66_01200, LQG66_10615.
* 3-Oxopropanoate <=> Acetyl-CoA. 3-Oxopropanoate + CoA + NAD+ <=> Acetyl-CoA + CO2 + NADH + H+ (R00705, EC 1.2.1.18, 1.2.1.27). Catalysed by malonate-semialdehyde dehydrogenase (acetylating) / methylmalonate-semialdehyde dehydrogenase: LQG66_01510.
* 3-Oxopropanoate <=> Acetyl-CoA. 3-Oxopropanoate + CoA + NADP+ <=> Acetyl-CoA + CO2 + NADPH + H+ (R00706, EC 1.2.1.18). Catalysed by malonate-semialdehyde dehydrogenase (acetylating) / methylmalonate-semialdehyde dehydrogenase: LQG66_01510.
* 3,4-Dihydroxyphenylacetate <=> 2-Hydroxy-5-carboxymethylmuconate semialdehyde. 3,4-Dihydroxyphenylacetate + Oxygen <=> 2-Hydroxy-5-carboxymethylmuconate semialdehyde (R03303, EC 1.13.11.15). Catalysed by 3,4-dihydroxyphenylacetate 2,3-dioxygenase: hpaD (LQG66_00895).
* 2-Hydroxy-5-carboxymethylmuconate semialdehyde <=> 5-Carboxymethyl-2-hydroxymuconate. 2-Hydroxy-5-carboxymethylmuconate semialdehyde + NAD+ + H2O <=> 5-Carboxymethyl-2-hydroxymuconate + NADH + H+ (R04418, EC 1.2.1.60). Catalysed by 5-carboxymethyl-2-hydroxymuconic-semialdehyde dehydrogenase: hpaE (LQG66_11390).
* Acetoacetate <=> (R)-3-Hydroxybutanoate. (R)-3-Hydroxybutanoate + NAD+ <=> Acetoacetate + NADH + H+ (R01361, EC 1.1.1.30). Catalysed by 3-hydroxybutyrate dehydrogenase: LQG66_19405.
* 3-Aminopropanal <=> beta-Alanine. 3-Aminopropanal + NAD+ + H2O <=> beta-Alanine + NADH + H+ (R00904, EC 1.2.1.3). Catalysed by aldehyde dehydrogenase (NAD+): LQG66_02915, LQG66_08375, LQG66_09470, LQG66_11955, LQG66_16785.
* 8-Amino-7-(carboxyamino)nonanoate <=> Dethiobiotin. 8-Amino-7-(carboxyamino)nonanoate + ATP <=> Dethiobiotin + ADP + Orthophosphate (R12934, EC 6.3.3.3). Catalysed by dethiobiotin synthetase: bioD.
* L-Histidine <=> Hercynine. L-Histidine + 3 S-Adenosyl-L-methionine + H+ <=> Hercynine + 3 S-Adenosyl-L-homocysteine (R01169, EC 2.1.1.44). Catalysed by L-histidine Nalpha-methyltransferase: egtD (LQG66_36625).
* GDP-mannose <=> GDP-4-dehydro-6-deoxy-D-mannose. GDP-mannose <=> GDP-4-dehydro-6-deoxy-D-mannose + H2O (R00888, EC 4.2.1.47). Catalysed by GDPmannose 4,6-dehydratase: gmd (LQG66_34995).
* Agmatine <=> Putrescine. Agmatine + H2O <=> Putrescine + Urea (R01157, EC 3.5.3.11). Catalysed by agmatinase: LQG66_27045.
* D-Arabinose 5-phosphate <=> 3-Deoxy-D-manno-octulosonate 8-phosphate. 3-Deoxy-D-manno-octulosonate 8-phosphate + Orthophosphate <=> Phosphoenolpyruvate + D-Arabinose 5-phosphate + H2O (R03254, EC 2.5.1.55). Catalysed by 2-dehydro-3-deoxyphosphooctonate aldolase (KDO 8-P synthase): kdsA (LQG66_06560).
* (R)-2-Methylmalate <=> 2-Methylmaleate. (R)-2-Methylmalate <=> 2-Methylmaleate + H2O (R03896, EC 4.2.1.35). Catalysed by 3-isopropylmalate/(R)-2-methylmalate dehydratase large subunit: leuC; 3-isopropylmalate/(R)-2-methylmalate dehydratase small subunit: leuD.
* 2-Methylmaleate <=> D-erythro-3-Methylmalate. 2-Methylmaleate + H2O <=> D-erythro-3-Methylmalate (R03898, EC 4.2.1.35). Catalysed by 3-isopropylmalate/(R)-2-methylmalate dehydratase large subunit: leuC; 3-isopropylmalate/(R)-2-methylmalate dehydratase small subunit: leuD.
* D-Galactose <=> alpha-D-Galactose (R10619, EC 5.1.3.3). Catalysed by aldose 1-epimerase: LQG66_14945, LQG66_17880.
* 2-Oxo-2,3-dihydrofuran-5-acetate <=> 3-Oxoadipate. 2-Oxo-2,3-dihydrofuran-5-acetate + H2O <=> 3-Oxoadipate (R02991, EC 3.1.1.24). Catalysed by 3-oxoadipate enol-lactonase: LQG66_36565.
* 2,5-Dioxopentanoate <=> 2-Oxoglutarate. 2,5-Dioxopentanoate + NADP+ + H2O <=> 2-Oxoglutarate + NADPH + H+ (R00264, EC 1.2.1.3). Catalysed by aldehyde dehydrogenase (NAD+): LQG66_02915, LQG66_08375, LQG66_09470, LQG66_11955, LQG66_16785.
* 4-Amino-5-hydroxymethyl-2-methylpyrimidine <=> 4-Amino-2-methyl-5-(phosphooxymethyl)pyrimidine. ATP + 4-Amino-5-hydroxymethyl-2-methylpyrimidine <=> ADP + 4-Amino-2-methyl-5-(phosphooxymethyl)pyrimidine (R03471, EC 2.7.1.49). Catalysed by hydroxymethylpyrimidine/phosphomethylpyrimidine kinase: thiD.
* D-glycero-alpha-D-manno-Heptose 1,7-bisphosphate <=> D-glycero-alpha-D-manno-Heptose 1-phosphate. D-glycero-alpha-D-manno-Heptose 1,7-bisphosphate + H2O <=> D-glycero-alpha-D-manno-Heptose 1-phosphate + Orthophosphate (R09771, EC 3.1.3.83). Catalysed by D-glycero-D-manno-heptose 1,7-bisphosphate phosphatase: LQG66_35245.
* N-Acetylmuramate <=> N-Acetylmuramic acid alpha-1-phosphate. N-Acetylmuramate + ATP <=> N-Acetylmuramic acid alpha-1-phosphate + ADP (R11024, EC 2.7.1.221). Catalysed by N-acetylmuramate 1-kinase: tsaE (LQG66_23290).
* Phenylpyruvate <=> L-Phenylalanine. L-Phenylalanine + 2-Oxoglutarate <=> Phenylpyruvate + L-Glutamate (R00694, EC 2.6.1.1). Catalysed by aspartate aminotransferase: LQG66_23870, LQG66_31190.
* Prephenate <=> 3-(4-Hydroxyphenyl)pyruvate. Prephenate + NAD+ <=> 3-(4-Hydroxyphenyl)pyruvate + CO2 + NADH + H+ (R01728, EC 1.3.1.12). Catalysed by cyclohexadieny/prephenate dehydrogenase: LQG66_29090.
* L-Arogenate <=> L-Tyrosine. L-Arogenate + NAD+ <=> L-Tyrosine + CO2 + NADH + H+ (R00732, EC 1.3.1.43). Catalysed by cyclohexadieny/prephenate dehydrogenase: LQG66_29090.
* alpha-D-Glucose 6-phosphate <=> D-Glucose 1-phosphate. D-Glucose 1-phosphate <=> alpha-D-Glucose 6-phosphate (R00959, EC 5.4.2.2). Catalysed by phosphoglucomutase: pgm (LQG66_14450); phosphomannomutase / phosphoglucomutase: LQG66_25230.
* Toluene <=> Benzyl alcohol. Benzyl alcohol + 2 Oxidized ferredoxin + H2O <=> Toluene + Oxygen + 2 Reduced ferredoxin + 2 H+ (R02550, EC 1.14.15.26, 1.14.13.-). Catalysed by toluene monooxygenase system ferredoxin subunit: LQG66_04515, LQG66_18480; toluene monooxygenase electron transfer component: LQG66_18495.
* CDP-diacylglycerol <=> Phosphatidylserine. CDP-diacylglycerol + L-Serine <=> CMP + Phosphatidylserine (R01800, EC 2.7.8.8). Catalysed by CDP-diacylglycerol---serine O-phosphatidyltransferase: LQG66_00785.
* Methanol <=> Formaldehyde. Methanol + 2 Ferricytochrome cL <=> Formaldehyde + 2 Ferrocytochrome cL + 2 H+ (R01146, EC 1.1.2.7). Catalysed by methanol dehydrogenase (cytochrome c) subunit 1: LQG66_25835; methanol dehydrogenase (cytochrome c) subunit 2: LQG66_25850.
* Starch <=> D-Glucose 1-phosphate. Starch + Orthophosphate <=> Amylose + D-Glucose 1-phosphate (R02111, EC 2.4.1.1). Catalysed by 4-alpha-glucanotransferase: malQ (LQG66_32045).
* D-Glucose 1-phosphate <=> D-Glucose 6-phosphate (R08639, EC 5.4.2.2). Catalysed by phosphoglucomutase: pgm; phosphomannomutase / phosphoglucomutase: LQG66_25230.
* Hexadecanoic acid <=> Palmitoyl-CoA. ATP + Hexadecanoic acid + CoA <=> AMP + Palmitoyl-CoA + Diphosphate (R01280, EC 6.2.1.3). Catalysed by long-chain-fatty-acid---CoA ligase: LQG66_11465, pimA (LQG66_19885), LQG66_26700, LQG66_26735, LQG66_27280, LQG66_28215, LQG66_34980.
* Ubiquinone + NADH + H+ => Ubiquinol + NAD+. Ubiquinone + NADH + H+ + 4 H+ <=> Ubiquinol + NAD+ + 4 H+ (R11945, EC 7.1.1.2). Catalysed by NADH-quinone oxidoreductase subunit E: nuoE (LQG66_06990); NADH-quinone oxidoreductase subunit F: nuoF (LQG66_06980); NADH-quinone oxidoreductase subunit G: nuoG (LQG66_06975); NADH-quinone oxidoreductase subunit H: nuoH (LQG66_06970); NADH-quinone oxidoreductase subunit I: nuoI (LQG66_06965); NADH-quinone oxidoreductase subunit J: LQG66_06960; NADH-quinone oxidoreductase subunit K: nuoK (LQG66_06955); NADH-quinone oxidoreductase subunit L: nuoL (LQG66_06950); NADH-quinone oxidoreductase subunit N: nuoN (LQG66_06940).
* Thiosulfate <=> Sulfate. Thiosulfate + 5 H2O + 8 Ferricytochrome c <=> 2 Sulfate + 8 Ferrocytochrome c + 10 H+ (R10151). Catalysed by L-cysteine S-thiosulfotransferase: soxA (LQG66_12305), soxA (LQG66_26810), soxA (LQG66_31680); L-cysteine S-thiosulfotransferase: soxX (LQG66_12290), soxX (LQG66_26825), soxX (LQG66_31665); S-sulfosulfanyl-L-cysteine sulfohydrolase: soxB (LQG66_26800), soxB (LQG66_31685); sulfane dehydrogenase subunit SoxC: soxC (LQG66_13150), soxC (LQG66_31690); sulfur-oxidizing protein SoxY: LQG66_12295, soxY (LQG66_26820), soxY (LQG66_31670), LQG66_34015; sulfur-oxidizing protein SoxZ: soxZ (LQG66_12300), soxZ (LQG66_26815), soxZ (LQG66_31675); S-disulfanyl-L-cysteine oxidoreductase SoxD: LQG66_13145, LQG66_31695.
* Hydrogen sulfide <=> Sulfur. Hydrogen sulfide + 2 Ferricytochrome c <=> Sulfur + 2 Ferrocytochrome c + 2 H+ (R09499, EC 1.8.2.3). Catalysed by sulfide dehydrogenase [flavocytochrome c] flavoprotein chain: LQG66_12285.
* 2-Oxoadipate <=> Glutaryl-CoA. 2-Oxoadipate + CoA + NAD+ <=> Glutaryl-CoA + CO2 + NADH + H+ (R01933, EC 1.2.1.-). Catalysed by dihydrolipoyl dehydrogenase: lpdA; 2-oxoglutarate dehydrogenase E2 component (dihydrolipoamide succinyltransferase): odhB.
* Malonyl-[acyl-carrier protein] + Hexadecanoyl-[acp] <=> 3-Oxostearoyl-[acp]. Hexadecanoyl-[acp] + Malonyl-[acyl-carrier protein] <=> 3-Oxostearoyl-[acp] + Acyl-carrier protein + CO2 (R07762, EC 2.3.1.41). Catalysed by 3-oxoacyl-[acyl-carrier-protein] synthase I: fabB.
* (2E)-Octadecenoyl-[acp] <=> Octadecanoyl-[acyl-carrier protein]. (2E)-Octadecenoyl-[acp] + NADH + H+ <=> Octadecanoyl-[acyl-carrier protein] + NAD+ (R07765, EC 1.3.1.9). Catalysed by enoyl-[acyl-carrier protein] reductase I: fabI.
* Retinol <=> Retinal. Retinol + NAD+ <=> Retinal + NADH + H+ (R02124, EC 1.1.1.1). Catalysed by alcohol dehydrogenase: LQG66_21830; S-(hydroxymethyl)glutathione dehydrogenase / alcohol dehydrogenase: LQG66_20180, LQG66_33950; alcohol dehydrogenase, propanol-preferring: LQG66_02835, adhP (LQG66_10295), LQG66_12110, LQG66_34785.
* CoA <=> Acyl-carrier protein. CoA + Apo-[acyl-carrier protein] <=> Adenosine 3',5'-bisphosphate + Acyl-carrier protein (R01625, EC 2.7.8.7, 2.7.8.-). Catalysed by holo-[acyl-carrier protein] synthase: acpS (LQG66_07745); 4'-phosphopantetheinyl transferase: LQG66_33770.
* Pantetheine 4'-phosphate <=> Dephospho-CoA. Dephospho-CoA + H2O <=> Pantetheine 4'-phosphate + AMP (R03036, EC 3.6.1.9). Catalysed by nucleoside triphosphate diphosphatase: mazG (LQG66_05440).
* Acetyl-CoA <=> Malonyl-CoA. Malonyl-CoA <=> Acetyl-CoA + CO2 (R00233, EC 4.1.1.9). Catalysed by malonyl-CoA decarboxylase: LQG66_13695, LQG66_32240.
* Acetoacetyl-CoA <=> Acetoacetate. Succinyl-CoA + Acetoacetate <=> Succinate + Acetoacetyl-CoA (R00410, EC 2.8.3.5). Catalysed by 3-oxoacid CoA-transferase subunit A: LQG66_18655; 3-oxoacid CoA-transferase subunit B: LQG66_18650.
* Acetoacetyl-CoA <=> Acetoacetate. ATP + Acetoacetate + CoA <=> AMP + Diphosphate + Acetoacetyl-CoA (R01357, EC 6.2.1.16). Catalysed by acetoacetyl-CoA synthetase: LQG66_28470.
* Acetoacetyl-CoA <=> (S)-3-Hydroxybutanoyl-CoA. (S)-3-Hydroxybutanoyl-CoA + NADP+ <=> Acetoacetyl-CoA + NADPH + H+ (R01976, EC 1.1.1.157). Catalysed by 3-hydroxybutyryl-CoA dehydrogenase: LQG66_03410, LQG66_12745, LQG66_28910, LQG66_33715.
* (S)-3-Hydroxybutanoyl-CoA <=> (R)-3-Hydroxybutanoyl-CoA (R03276, EC 5.1.2.3). Catalysed by 3-hydroxyacyl-CoA dehydrogenase / enoyl-CoA hydratase / 3-hydroxybutyryl-CoA epimerase: LQG66_27455.
* (R)-3-Hydroxybutanoyl-CoA <=> Poly-beta-hydroxybutyrate. n (R)-3-Hydroxybutanoyl-CoA <=> Poly-beta-hydroxybutyrate + n CoA (R04254, EC 2.3.1.304). Catalysed by poly[(R)-3-hydroxyalkanoate] polymerase subunit PhaC: phaC (LQG66_04305), LQG66_34775.
* Poly-beta-hydroxybutyrate <=> (R)-3-((R)-3-Hydroxybutanoyloxy)butanoate. Poly-beta-hydroxybutyrate + H2O <=> Poly[(R)-3-hydroxybutanoate]x + (R)-3-((R)-3-Hydroxybutanoyloxy)butanoate (R05118, EC 3.1.1.75). Catalysed by poly(3-hydroxybutyrate) depolymerase: phaZ (LQG66_24095), phaZ (LQG66_32295).
* 3-Oxopropanoate <=> beta-Alanine. L-Alanine + 3-Oxopropanoate <=> Pyruvate + beta-Alanine (R00907, EC 2.6.1.18). Catalysed by beta-alanine--pyruvate transaminase: LQG66_30700.
* 3-Oxopropanoate <=> beta-Alanine. beta-Alanine + 2-Oxoglutarate <=> 3-Oxopropanoate + L-Glutamate (R00908, EC 2.6.1.19). Catalysed by 4-aminobutyrate aminotransferase / (S)-3-amino-2-methylpropionate transaminase / 5-aminovalerate transaminase: gabT.
* Propanoyl-CoA <=> 2-Methylacetoacetyl-CoA. Propanoyl-CoA + Acetyl-CoA <=> CoA + 2-Methylacetoacetyl-CoA (R00927, EC 2.3.1.16). Catalysed by acetyl-CoA acyltransferase: LQG66_19880, LQG66_20140.
* 2-Chloro-3-oxoadipate <=> 2,5-Dichloro-4-oxohex-2-enedioate. 2,5-Dichloro-4-oxohex-2-enedioate + 2 NADH + 2 H+ <=> 2-Chloro-3-oxoadipate + Hydrochloric acid + 2 NAD+ (R06848, EC 1.3.1.32). Catalysed by maleylacetate reductase: LQG66_31820.
* 2,5-Dichloro-4-oxohex-2-enedioate <=> 2,5-Dichloro-carboxymethylenebut-2-en-4-olide. 2,5-Dichloro-carboxymethylenebut-2-en-4-olide + H2O <=> 2,5-Dichloro-4-oxohex-2-enedioate (R06835, EC 3.1.1.45). Catalysed by carboxymethylenebutenolidase: LQG66_14225, LQG66_20380, LQG66_23690.
* L-Glutamate <=> L-Glutamine. L-Glutamine + H2O <=> L-Glutamate + Ammonia (R00256, EC 3.5.1.2, 6.3.5.5). Catalysed by glutaminase: glsA (LQG66_01475); carbamoyl-phosphate synthase large subunit: carB; carbamoyl-phosphate synthase small subunit: carA; phosphoribosylformylglycinamidine synthase subunit PurQ / glutaminase: purQ.
* L-Glutamate <=> D-Glutamate (R00260, EC 5.1.1.3). Catalysed by glutamate racemase: murI (LQG66_36680).
* 2-Oxoglutarate <=> L-Glutamate. 2 L-Glutamate + NADP+ <=> L-Glutamine + 2-Oxoglutarate + NADPH + H+ (R00114, EC 1.4.1.13). Catalysed by glutamate synthase (NADPH) large chain: gltB; glutamate synthase (NADPH) small chain: LQG66_29905.
* L-Glutamate <=> (S)-1-Pyrroline-5-carboxylate. (S)-1-Pyrroline-5-carboxylate + NAD+ + 2 H2O <=> L-Glutamate + NADH + H+ (R00707, EC 1.2.1.88). Catalysed by RHH-type transcriptional regulator, proline utilization regulon repressor / proline dehydrogenase / delta 1-pyrroline-5-carboxylate dehydrogenase: putA.
* 2-Oxoglutarate <=> L-Glutamate. L-Glutamate + NAD+ + H2O <=> 2-Oxoglutarate + Ammonia + NADH + H+ (R00243, EC 1.4.1.3). Catalysed by glutamate dehydrogenase (NAD(P)+): LQG66_11900.
* Glyoxylate <=> Glycolate. Glycolate + NADP+ <=> Glyoxylate + NADPH + H+ (R00465, EC 1.1.1.79). Catalysed by glyoxylate/hydroxypyruvate reductase: LQG66_03300, LQG66_16855, LQG66_19020.
* (4R)-4-Hydroxy-2-oxoglutarate <=> L-erythro-4-Hydroxyglutamate. L-erythro-4-Hydroxyglutamate + 2-Oxoglutarate <=> (4R)-4-Hydroxy-2-oxoglutarate + L-Glutamate (R05052, EC 2.6.1.1). Catalysed by aspartate aminotransferase: LQG66_23870, LQG66_31190.
* L-erythro-4-Hydroxyglutamate <=> L-1-Pyrroline-3-hydroxy-5-carboxylate. L-1-Pyrroline-3-hydroxy-5-carboxylate + NAD+ + 2 H2O <=> L-erythro-4-Hydroxyglutamate + NADH + H+ (R04444, EC 1.2.1.88). Catalysed by RHH-type transcriptional regulator, proline utilization regulon repressor / proline dehydrogenase / delta 1-pyrroline-5-carboxylate dehydrogenase: putA.
* L-erythro-4-Hydroxyglutamate <=> L-1-Pyrroline-3-hydroxy-5-carboxylate. L-1-Pyrroline-3-hydroxy-5-carboxylate + NADP+ + 2 H2O <=> L-erythro-4-Hydroxyglutamate + NADPH + H+ (R04445, EC 1.2.1.88). Catalysed by RHH-type transcriptional regulator, proline utilization regulon repressor / proline dehydrogenase / delta 1-pyrroline-5-carboxylate dehydrogenase: putA.
* L-erythro-4-Hydroxyglutamate <=> L-4-Hydroxyglutamate semialdehyde. L-erythro-4-Hydroxyglutamate + NADH + H+ <=> L-4-Hydroxyglutamate semialdehyde + NAD+ + H2O (R05051, EC 1.2.1.88). Catalysed by RHH-type transcriptional regulator, proline utilization regulon repressor / proline dehydrogenase / delta 1-pyrroline-5-carboxylate dehydrogenase: putA.
* Glyoxylate <=> Glycolate. Glycolate + Acceptor <=> Glyoxylate + Reduced acceptor (R00476, EC 1.1.99.14). Catalysed by glycolate dehydrogenase iron-sulfur subunit: glcF.
* L-Serine + Glyoxylate <=> Glycine + Hydroxypyruvate. L-Serine + Pyruvate <=> Hydroxypyruvate + L-Alanine (R00585, EC 2.6.1.51). Catalysed by alanine-glyoxylate transaminase / serine-glyoxylate transaminase / serine-pyruvate transaminase: LQG66_20895, LQG66_34910, LQG66_34915.
* Glycine <=> L-Threonine. L-Threonine <=> Glycine + Acetaldehyde (R00751, EC 4.1.2.48). Catalysed by threonine aldolase: LQG66_36650.
* Acetate <=> Acetyl adenylate. ATP + Acetate <=> Diphosphate + Acetyl adenylate (R00316, EC 6.2.1.1). Catalysed by acetyl-CoA synthetase: LQG66_01530, LQG66_18315, acs.
* Acetyl adenylate <=> Acetyl-CoA. Acetyl adenylate + CoA <=> AMP + Acetyl-CoA (R00236, EC 6.2.1.1). Catalysed by acetyl-CoA synthetase: LQG66_01530, LQG66_18315, acs.
* Acetaldehyde <=> Acetate. Acetaldehyde + NAD+ + H2O <=> Acetate + NADH + H+ (R00710, EC 1.2.1.3). Catalysed by aldehyde dehydrogenase (NAD+): LQG66_02915, LQG66_08375, LQG66_09470, LQG66_11955, LQG66_16785.
* Acetaldehyde <=> Acetate. Acetaldehyde + NADP+ + H2O <=> Acetate + NADPH + H+ (R00711, EC 1.2.1.-). Catalysed by aldehyde dehydrogenase: LQG66_17410.
* Methylphosphonate <=> alpha-D-Ribose 1-methylphosphonate 5-triphosphate. ATP + Methylphosphonate <=> alpha-D-Ribose 1-methylphosphonate 5-triphosphate + Adenine (R10185, EC 2.7.8.37). Catalysed by alpha-D-ribose 1-methylphosphonate 5-triphosphate synthase subunit PhnL: phnL (LQG66_34560); alpha-D-ribose 1-methylphosphonate 5-triphosphate synthase subunit PhnH: phnH (LQG66_34540); alpha-D-ribose 1-methylphosphonate 5-triphosphate synthase subunit PhnG: phnG (LQG66_34535).
* D-Ribose 1,5-bisphosphate <=> 5-Phospho-alpha-D-ribose 1-diphosphate. D-Ribose 1,5-bisphosphate + ATP <=> 5-Phospho-alpha-D-ribose 1-diphosphate + ADP (R06836, EC 2.7.4.23). Catalysed by ribose 1,5-bisphosphokinase: phnN (LQG66_34570).
* Pyruvate <=> L-Cysteine. L-Cysteine + H2O <=> Hydrogen sulfide + Pyruvate + Ammonia (R00782, EC 4.4.1.13). Catalysed by cysteine-S-conjugate beta-lyase: LQG66_04085, metC, LQG66_26225.
* L-Cystine <=> Thiocysteine. L-Cystine + H2O <=> Pyruvate + Ammonia + Thiocysteine (R02408, EC 4.4.1.13). Catalysed by cysteine-S-conjugate beta-lyase: LQG66_04085, metC, LQG66_26225.
* L-Cysteate <=> 3-Sulfopyruvate. L-Cysteate + 2-Oxoglutarate <=> 3-Sulfopyruvate + L-Glutamate (R02433, EC 2.6.1.1). Catalysed by aspartate aminotransferase: LQG66_23870, LQG66_31190.
* Pyruvate <=> Mercaptopyruvate. Mercaptopyruvate + Thioredoxin <=> Hydrogen sulfide + Pyruvate + Thioredoxin disulfide (R03105, EC 2.8.1.2). Catalysed by thiosulfate/3-mercaptopyruvate sulfurtransferase: sseA (LQG66_32430), LQG66_34210, LQG66_36500.
* Pyruvate <=> Acetate. Pyruvate + Ubiquinone + H2O <=> Acetate + Ubiquinol + CO2 (R03145, EC 1.2.5.1). Catalysed by pyruvate dehydrogenase (quinone): poxB (LQG66_27900).
* 3-Sulfinylpyruvate <=> 3-Sulfino-L-alanine. 3-Sulfino-L-alanine + 2-Oxoglutarate <=> 3-Sulfinylpyruvate + L-Glutamate (R02619, EC 2.6.1.1). Catalysed by aspartate aminotransferase: LQG66_23870, LQG66_31190.
* Mercaptopyruvate <=> L-Cysteine. L-Cysteine + 2-Oxoglutarate <=> Mercaptopyruvate + Glutamate (R00896, EC 2.6.1.1). Catalysed by aspartate aminotransferase: LQG66_23870, LQG66_31190.
* Phosphoenolpyruvate <=> Pyruvate. Nucleoside triphosphate + Pyruvate <=> NDP + Phosphoenolpyruvate (R02320, EC 2.7.1.40). Catalysed by pyruvate kinase: pyk.
* Oxaloacetate <=> L-Aspartate. L-Aspartate + H2O + Oxygen <=> Oxaloacetate + Ammonia + Hydrogen peroxide (R00357, EC 1.4.3.16). Catalysed by L-aspartate oxidase: LQG66_08140, LQG66_13950.
* 2-Oxoglutarate <=> Succinyl-CoA. 2-Oxoglutarate + CoA + NAD+ <=> Succinyl-CoA + CO2 + NADH + H+ (R08549, EC 1.2.1.105). Catalysed by 2-oxoglutarate dehydrogenase E1 component: LQG66_21670; dihydrolipoyl dehydrogenase: lpdA; 2-oxoglutarate dehydrogenase E2 component (dihydrolipoamide succinyltransferase): odhB.
* D-Glutamate <=> D-Glutamine. D-Glutamine + H2O <=> D-Glutamate + Ammonia (R01579, EC 3.5.1.2). Catalysed by glutaminase: glsA; phosphoribosylformylglycinamidine synthase subunit PurQ / glutaminase: purQ.
* (3S)-Citramalyl-CoA <=> (S)-2-Methylmalate. Succinyl-CoA + (S)-2-Methylmalate <=> Succinate + (3S)-Citramalyl-CoA (R03154, EC 2.8.3.22). Catalysed by itaconate CoA-transferase: LQG66_17085.
* 2-Hydroxy-6-oxoocta-2,4,7-trienoate <=> 3-Vinylcatechol. 3-Vinylcatechol + Oxygen <=> 2-Hydroxy-6-oxoocta-2,4,7-trienoate (R05404, EC 1.13.11.2). Catalysed by catechol 2,3-dioxygenase: LQG66_03450.
* 2-Methylpropanoyl-CoA <=> 2-Methylprop-2-enoyl-CoA. 2-Methylpropanoyl-CoA + Acceptor <=> 2-Methylprop-2-enoyl-CoA + Reduced acceptor (R02661, EC 1.3.8.7). Catalysed by acyl-CoA dehydrogenase: LQG66_01460, LQG66_05190, LQG66_09380, LQG66_11485, LQG66_17080, LQG66_24695, LQG66_26550, LQG66_26670.
* 2-Methylprop-2-enoyl-CoA <=> (S)-3-Hydroxyisobutyryl-CoA. 2-Methylprop-2-enoyl-CoA + H2O <=> (S)-3-Hydroxyisobutyryl-CoA (R04224, EC 4.2.1.17). Catalysed by enoyl-CoA hydratase: LQG66_11060; 3-hydroxyacyl-CoA dehydrogenase / enoyl-CoA hydratase / 3-hydroxybutyryl-CoA epimerase: LQG66_27455.
* (S)-Methylmalonate semialdehyde <=> Propanoyl-CoA. (S)-Methylmalonate semialdehyde + CoA + NAD+ <=> Propanoyl-CoA + CO2 + NADH + H+ (R00935, EC 1.2.1.27). Catalysed by malonate-semialdehyde dehydrogenase (acetylating) / methylmalonate-semialdehyde dehydrogenase: LQG66_01510.
* (S)-Methylmalonate semialdehyde <=> Methylmalonate. (S)-Methylmalonate semialdehyde + NAD+ + H2O <=> Methylmalonate + NADH + H+ (R03869, EC 1.2.1.3). Catalysed by aldehyde dehydrogenase (NAD+): LQG66_02915, LQG66_08375, LQG66_09470, LQG66_11955, LQG66_16785.
* (S)-Methylmalonate semialdehyde <=> L-3-Aminoisobutanoate. L-Alanine + (S)-Methylmalonate semialdehyde <=> Pyruvate + L-3-Aminoisobutanoate (R04187, EC 2.6.1.18). Catalysed by beta-alanine--pyruvate transaminase: LQG66_30700.
